Metabolic pathways - Achromobacter sp. ES-001 (part 3 of 9)
KEGG pathway acha01100
Organism: Achromobacter sp. ES-001 (Prokaryotes > Bacteria > Betaproteobacteria > Achromobacter)
Genes are placed on KEGG's reference pathway by orthology. The organism may not use every step.

UDP-MurNAc biosynthesis, Fru-6P => UDP-MurNAc (module M00995, complete in this genome)
Step 6: UDP-N-acetyl-3-(1-carboxyvinyl)-D-glucosamine <=> UDP-N-acetylmuramate. UDP-N-acetylmuramate + NAD+ <=> UDP-N-acetyl-3-(1-carboxyvinyl)-D-glucosamine + NADH + H+ (R03191, EC 1.3.1.98). Catalysed by UDP-N-acetylmuramate dehydrogenase: murB (KYT87_05350). Alternatively: UDP-N-acetylmuramate + NADP+ <=> UDP-N-acetyl-3-(1-carboxyvinyl)-D-glucosamine + NADPH + H+ (R03192, EC 1.3.1.98). Catalysed by UDP-N-acetylmuramate dehydrogenase: murB.

Tryptophan biosynthesis, chorismate => tryptophan (module M00023, complete in this genome)
Step 1: Chorismate <=> Anthranilate. Chorismate + Ammonia <=> Anthranilate + Pyruvate + H2O (R00985, EC 4.1.3.27). Catalysed by anthranilate synthase component I: trpE (KYT87_01655); anthranilate synthase component II: KYT87_01650. Alternatively: Chorismate + L-Glutamine <=> Anthranilate + Pyruvate + L-Glutamate (R00986, EC 4.1.3.27). Catalysed by anthranilate synthase component I: trpE; anthranilate synthase component II: KYT87_01650.
Step 2: Anthranilate <=> N-(5-Phospho-D-ribosyl)anthranilate. N-(5-Phospho-D-ribosyl)anthranilate + Diphosphate <=> Anthranilate + 5-Phospho-alpha-D-ribose 1-diphosphate (R01073, EC 2.4.2.18). Catalysed by anthranilate phosphoribosyltransferase: trpD (KYT87_01645).
Step 3: N-(5-Phospho-D-ribosyl)anthranilate <=> 1-(2-Carboxyphenylamino)-1-deoxy-D-ribulose 5-phosphate (R03509, EC 5.3.1.24). Catalysed by phosphoribosylanthranilate isomerase: KYT87_09750.
Step 4: 1-(2-Carboxyphenylamino)-1-deoxy-D-ribulose 5-phosphate <=> Indoleglycerol phosphate. 1-(2-Carboxyphenylamino)-1-deoxy-D-ribulose 5-phosphate <=> Indoleglycerol phosphate + CO2 + H2O (R03508, EC 4.1.1.48). Catalysed by indole-3-glycerol phosphate synthase: trpC (KYT87_01640).
Step 5: Indoleglycerol phosphate <=> L-Tryptophan. L-Serine + Indoleglycerol phosphate <=> L-Tryptophan + D-Glyceraldehyde 3-phosphate + H2O (R02722, EC 4.2.1.20). Catalysed by tryptophan synthase alpha chain: trpA (KYT87_06450); tryptophan synthase beta chain: trpB (KYT87_06445).

Ornithine biosynthesis, glutamate => ornithine (module M00028, complete in this genome)
Step 1: L-Glutamate <=> N-Acetyl-L-glutamate. Acetyl-CoA + L-Glutamate <=> CoA + N-Acetyl-L-glutamate (R00259, EC 2.3.1.1). Catalysed by glutamate N-acetyltransferase / amino-acid N-acetyltransferase: argJ (KYT87_02345); amino-acid N-acetyltransferase: argA (KYT87_08635).
Step 2: N-Acetyl-L-glutamate <=> N-Acetyl-L-glutamate 5-phosphate. ATP + N-Acetyl-L-glutamate <=> ADP + N-Acetyl-L-glutamate 5-phosphate (R02649, EC 2.7.2.8). Catalysed by acetylglutamate kinase: argB (KYT87_28160).
Step 3: N-Acetyl-L-glutamate 5-phosphate <=> N-Acetyl-L-glutamate 5-semialdehyde. N-Acetyl-L-glutamate 5-semialdehyde + Orthophosphate + NADP+ <=> N-Acetyl-L-glutamate 5-phosphate + NADPH + H+ (R03443, EC 1.2.1.38). Catalysed by N-acetyl-gamma-glutamyl-phosphate reductase: argC (KYT87_02825), argC (KYT87_15025).
Step 4: N-Acetyl-L-glutamate 5-semialdehyde <=> N-Acetylornithine. N-Acetylornithine + 2-Oxoglutarate <=> N-Acetyl-L-glutamate 5-semialdehyde + L-Glutamate (R02283, EC 2.6.1.11). Catalysed by acetylornithine/N-succinyldiaminopimelate aminotransferase: KYT87_00385, KYT87_08480.
Step 5: N-Acetylornithine <=> L-Ornithine. N-Acetylornithine + H2O <=> Acetate + L-Ornithine (R00669, EC 3.5.1.16). Catalysed by acetylornithine deacetylase: argE (KYT87_06440), KYT87_23550. Alternatively: N-Acetylornithine + L-Glutamate <=> L-Ornithine + N-Acetyl-L-glutamate (R02282, EC 2.3.1.35). Catalysed by glutamate N-acetyltransferase / amino-acid N-acetyltransferase: argJ.

Glyoxylate cycle (module M00012, complete in this genome)
Step 1: Acetyl-CoA + Oxaloacetate <=> Citrate. Reaction R00351 (KYT87_06940, KYT87_26965, prpC), as in step 1 of module M00009.
Step 2: Citrate <=> cis-Aconitate. Reaction R01325 (acnB, acnA), as in step 2 of module M00009.
Step 3: cis-Aconitate <=> Isocitrate. Reaction R01900 (acnB, acnA), as in step 2 of module M00009.
Step 4: Isocitrate <=> Glyoxylate. Isocitrate <=> Succinate + Glyoxylate (R00479, EC 4.1.3.1). Catalysed by isocitrate/methylisocitrate lyase: aceA.
Step 5: Acetyl-CoA + Glyoxylate <=> (S)-Malate. (S)-Malate + CoA <=> Acetyl-CoA + H2O + Glyoxylate (R00472, EC 2.3.3.9). Catalysed by malate synthase: KYT87_28955.
Step 6: (S)-Malate <=> Oxaloacetate. Reaction R00342 (KYT87_06905), as in step 10 of module M00009.

Threonine biosynthesis, aspartate => homoserine => threonine (module M00018, complete in this genome)
Step 1: L-Aspartate <=> 4-Phospho-L-aspartate. Reaction R00480 (KYT87_19150), as in step 1 of module M00016.
Step 2: 4-Phospho-L-aspartate <=> L-Aspartate 4-semialdehyde. Reaction R02291 (asd), as in step 2 of module M00016.
Step 3: L-Aspartate 4-semialdehyde <=> L-Homoserine. L-Homoserine + NAD+ <=> L-Aspartate 4-semialdehyde + NADH + H+ (R01773, EC 1.1.1.3). Catalysed by homoserine dehydrogenase: KYT87_08120. Alternatively: L-Homoserine + NADP+ <=> L-Aspartate 4-semialdehyde + NADPH + H+ (R01775, EC 1.1.1.3). Catalysed by homoserine dehydrogenase: KYT87_08120.
Step 4: L-Homoserine <=> O-Phospho-L-homoserine. ATP + L-Homoserine <=> ADP + O-Phospho-L-homoserine (R01771, EC 2.7.1.39). Catalysed by homoserine kinase type II: KYT87_09270.
Step 5: O-Phospho-L-homoserine <=> L-Threonine. O-Phospho-L-homoserine + H2O <=> L-Threonine + Orthophosphate (R01466, EC 4.2.3.1). Catalysed by threonine synthase: KYT87_06595, thrC (KYT87_08125).

Adenine ribonucleotide degradation, AMP => Urate (module M00958, complete in this genome)
Step 1: AMP <=> IMP. Reaction R00181. No gene is listed for this step.
Step 2: IMP <=> Inosine. IMP + H2O <=> Inosine + Orthophosphate (R01126, EC 3.1.3.5). Catalysed by 5'-nucleotidase: KYT87_26745; 5'/3'-nucleotidase: surE (KYT87_13225).
Step 3: From the substrate of step 1: AMP <=> Adenosine. AMP + H2O <=> Adenosine + Orthophosphate (R00183, EC 3.1.3.5). Catalysed by 5'-nucleotidase: KYT87_26745; 5'/3'-nucleotidase: surE.
Step 4: Adenosine <=> Inosine. Adenosine + H2O <=> Inosine + Ammonia (R01560, EC 3.5.4.4). Catalysed by purine-nucleoside/S-methyl-5'-thioadenosine phosphorylase / adenosine deaminase: pgeF (KYT87_07135).
Step 5: Inosine <=> Hypoxanthine. Inosine + Orthophosphate <=> Hypoxanthine + alpha-D-Ribose 1-phosphate (R01863, EC 2.4.2.1). Catalysed by purine-nucleoside/S-methyl-5'-thioadenosine phosphorylase / adenosine deaminase: pgeF.
Step 6: Hypoxanthine <=> Xanthine. Hypoxanthine + NAD+ + H2O <=> Xanthine + NADH + H+ (R01768, EC 1.17.1.4). Catalysed by xanthine dehydrogenase YagR molybdenum-binding subunit: KYT87_19765; xanthine dehydrogenase YagS FAD-binding subunit: KYT87_19770; xanthine dehydrogenase YagT iron-sulfur-binding subunit: paoA (KYT87_19775).
Step 7: Xanthine <=> Urate. Xanthine + NAD+ + H2O <=> Urate + NADH + H+ (R02103, EC 1.17.1.4). Catalysed by xanthine dehydrogenase YagR molybdenum-binding subunit: KYT87_19765; xanthine dehydrogenase YagS FAD-binding subunit: KYT87_19770; xanthine dehydrogenase YagT iron-sulfur-binding subunit: paoA.

Guanine ribonucleotide biosynthesis, IMP => GDP,GTP (module M00050, complete in this genome)
Step 1: IMP <=> Xanthosine 5'-phosphate. IMP + NAD+ + H2O <=> Xanthosine 5'-phosphate + NADH + H+ (R01130, EC 1.1.1.205). Catalysed by IMP dehydrogenase: guaB (KYT87_12150).
Step 2: Xanthosine 5'-phosphate <=> GMP. ATP + Xanthosine 5'-phosphate + Ammonia <=> AMP + Diphosphate + GMP (R01230, EC 6.3.5.2). Catalysed by GMP synthase (glutamine-hydrolysing): KYT87_11615, guaA (KYT87_12155). Alternatively: ATP + Xanthosine 5'-phosphate + L-Glutamine + H2O <=> AMP + Diphosphate + GMP + L-Glutamate (R01231, EC 6.3.5.2). Catalysed by GMP synthase (glutamine-hydrolysing): KYT87_11615, guaA.
Step 3: GMP <=> GDP. ATP + GMP <=> ADP + GDP (R00332, EC 2.7.4.8). Catalysed by guanylate kinase: gmk (KYT87_13470).
Step 4: GDP <=> GTP. ATP + GDP <=> ADP + GTP (R00330, EC 2.7.4.6). Catalysed by nucleoside-diphosphate kinase: ndk.

Pyrimidine ribonucleotide biosynthesis, UMP => UDP/UTP,CDP/CTP (module M00052, complete in this genome)
Step 1: UMP <=> UDP. ATP + UMP <=> ADP + UDP (R00158, EC 2.7.4.22). Catalysed by uridylate kinase: pyrH (KYT87_11520).
Step 2: UDP <=> UTP. ATP + UDP <=> ADP + UTP (R00156, EC 2.7.4.6). Catalysed by nucleoside-diphosphate kinase: ndk.
Step 3: UTP <=> CTP. ATP + UTP + Ammonia <=> ADP + Orthophosphate + CTP (R00571, EC 6.3.4.2). Catalysed by CTP synthase: KYT87_06825. Alternatively: ATP + UTP + L-Glutamine + H2O <=> ADP + Orthophosphate + CTP + L-Glutamate (R00573, EC 6.3.4.2). Catalysed by CTP synthase: KYT87_06825.
Step 4: CTP <=> CDP. ATP + CDP <=> ADP + CTP (R00570, EC 2.7.4.6). Catalysed by nucleoside-diphosphate kinase: ndk.

Ectoine biosynthesis, aspartate => ectoine (module M00033, complete in this genome)
Step 1: L-Aspartate <=> 4-Phospho-L-aspartate. Reaction R00480 (KYT87_19150), as in step 1 of module M00016.
Step 2: 4-Phospho-L-aspartate <=> L-Aspartate 4-semialdehyde. Reaction R02291 (asd), as in step 2 of module M00016.
Step 3: L-Aspartate 4-semialdehyde <=> L-2,4-Diaminobutanoate. L-Glutamate + L-Aspartate 4-semialdehyde <=> 2-Oxoglutarate + L-2,4-Diaminobutanoate (R06977, EC 2.6.1.76). Catalysed by diaminobutyrate-2-oxoglutarate transaminase: ectB (KYT87_08960).
Step 4: L-2,4-Diaminobutanoate <=> N(gamma)-Acetyldiaminobutyrate. L-2,4-Diaminobutanoate + Acetyl-CoA <=> N(gamma)-Acetyldiaminobutyrate + CoA (R06978, EC 2.3.1.178). Catalysed by L-2,4-diaminobutyric acid acetyltransferase: ectA (KYT87_08955).
Step 5: N(gamma)-Acetyldiaminobutyrate <=> Ectoine. N(gamma)-Acetyldiaminobutyrate <=> H2O + Ectoine (R06979, EC 4.2.1.108). Catalysed by L-ectoine synthase: KYT87_08965.

ADP-LDmanHep biosynthesis, sedoheptulose-7P => ADP-LDmanHep (module M00064, complete in this genome)
Step 1: Sedoheptulose 7-phosphate <=> D-glycero-beta-D-manno-Heptose 7-phosphate (R05645, EC 5.3.1.28). Catalysed by D-sedoheptulose 7-phosphate isomerase: KYT87_28140.
Step 2: D-glycero-beta-D-manno-Heptose 7-phosphate <=> D-glycero-beta-D-manno-Heptose 1,7-bisphosphate. ATP + D-glycero-beta-D-manno-Heptose 7-phosphate <=> ADP + D-glycero-beta-D-manno-Heptose 1,7-bisphosphate (R05646, EC 2.7.1.167). Catalysed by D-glycero-beta-D-manno-heptose-7-phosphate kinase: rfaE1 (KYT87_07360).
Step 3: D-glycero-beta-D-manno-Heptose 1,7-bisphosphate <=> D-glycero-beta-D-manno-Heptose 1-phosphate. D-glycero-beta-D-manno-Heptose 1,7-bisphosphate + H2O <=> D-glycero-beta-D-manno-Heptose 1-phosphate + Orthophosphate (R05647, EC 3.1.3.82). Catalysed by D-glycero-D-manno-heptose 1,7-bisphosphate phosphatase: gmhB (KYT87_03910), KYT87_20410.
Step 4: D-glycero-beta-D-manno-Heptose 1-phosphate <=> ADP-D-glycero-beta-D-manno-heptose. ATP + D-glycero-beta-D-manno-Heptose 1-phosphate <=> Diphosphate + ADP-D-glycero-beta-D-manno-heptose (R05644, EC 2.7.7.70). Catalysed by D-glycero-beta-D-manno-heptose 1-phosphate adenylyltransferase: rfaE2 (KYT87_02165).
Step 5: ADP-D-glycero-beta-D-manno-heptose <=> ADP-L-glycero-beta-D-manno-heptose (R05176, EC 5.1.3.20). Catalysed by ADP-L-glycero-D-manno-heptose 6-epimerase: rfaD (KYT87_07365).

Tyrosine degradation, tyrosine => homogentisate (module M00044, complete in this genome)
Step 1: L-Tyrosine <=> 3-(4-Hydroxyphenyl)pyruvate. L-Tyrosine + 2-Oxoglutarate <=> 3-(4-Hydroxyphenyl)pyruvate + L-Glutamate (R00734, EC 2.6.1.1, 2.6.1.57, 2.6.1.9). Catalysed by aspartate aminotransferase: KYT87_02545, KYT87_12785, KYT87_14905, KYT87_15160; histidinol-phosphate aminotransferase: hisC; aromatic-amino-acid transaminase: KYT87_16800.
Step 2: 3-(4-Hydroxyphenyl)pyruvate <=> Homogentisate. 3-(4-Hydroxyphenyl)pyruvate + Oxygen <=> Homogentisate + CO2 (R02521, EC 1.13.11.27). Catalysed by 4-hydroxyphenylpyruvate dioxygenase: hppD (KYT87_03300).
Step 3: Homogentisate <=> 4-Maleylacetoacetate. Homogentisate + Oxygen <=> 4-Maleylacetoacetate (R02519, EC 1.13.11.5). Catalysed by homogentisate 1,2-dioxygenase: hmgA (KYT87_25175).
Step 4: 4-Maleylacetoacetate <=> 4-Fumarylacetoacetate (R03181, EC 5.2.1.2). Catalysed by maleylacetoacetate isomerase: maiA (KYT87_07590), maiA (KYT87_26605).
Step 5: 4-Fumarylacetoacetate <=> Acetoacetate + Fumarate. Acetoacetate + Fumarate <=> 4-Fumarylacetoacetate + H2O (R01364, EC 3.7.1.2). Catalysed by fumarylacetoacetase: fahA (KYT87_25180).

Histidine degradation, histidine => N-formiminoglutamate => glutamate (module M00045, complete in this genome)
Step 1: L-Histidine <=> Urocanate. L-Histidine <=> Urocanate + Ammonia (R01168, EC 4.3.1.3). Catalysed by histidine ammonia-lyase: hutH (KYT87_01410).
Step 2: Urocanate <=> 4-Imidazolone-5-propanoate. 4-Imidazolone-5-propanoate <=> Urocanate + H2O (R02914, EC 4.2.1.49). Catalysed by urocanate hydratase: hutU (KYT87_01400).
Step 3: 4-Imidazolone-5-propanoate <=> N-Formimino-L-glutamate. 4-Imidazolone-5-propanoate + H2O <=> N-Formimino-L-glutamate (R02288, EC 3.5.2.7). Catalysed by imidazolonepropionase: hutI (KYT87_01420).
Step 4: N-Formimino-L-glutamate <=> N-Formyl-L-glutamate. Reaction R02286. No gene is listed for this step.
Step 5: N-Formyl-L-glutamate <=> L-Glutamate. N-Formyl-L-glutamate + H2O <=> Formate + L-Glutamate (R00525, EC 3.5.1.68). Catalysed by N-formylglutamate deformylase: hutG (KYT87_17600).
- Alternative to steps 4-5: N-Formimino-L-glutamate <=> L-Glutamate. N-Formimino-L-glutamate + H2O <=> L-Glutamate + Formamide (R02285, EC 3.5.3.8). Catalysed by formiminoglutamase: hutG (KYT87_11725).

Pentose phosphate pathway, non-oxidative phase, fructose-6P => ribose-5P (module M00007, complete in this genome)
Step 1: D-Fructose 6-phosphate + D-Glyceraldehyde 3-phosphate <=> D-Erythrose 4-phosphate + D-Xylulose 5-phosphate (R01067, EC 2.2.1.1). Catalysed by transketolase: KYT87_20935, KYT87_20940, tkt (KYT87_22880).
Step 2: D-Erythrose 4-phosphate + D-Fructose 6-phosphate <=> Sedoheptulose 7-phosphate + D-Glyceraldehyde 3-phosphate. Sedoheptulose 7-phosphate + D-Glyceraldehyde 3-phosphate <=> D-Erythrose 4-phosphate + D-Fructose 6-phosphate (R08575, EC 2.2.1.2). Catalysed by transaldolase: tal (KYT87_22305).
Step 3: Sedoheptulose 7-phosphate + D-Glyceraldehyde 3-phosphate <=> D-Ribose 5-phosphate + D-Xylulose 5-phosphate (R01641, EC 2.2.1.1). Catalysed by transketolase: KYT87_20935, KYT87_20940, tkt.
Step 4: D-Xylulose 5-phosphate <=> D-Ribulose 5-phosphate. D-Ribulose 5-phosphate <=> D-Xylulose 5-phosphate (R01529, EC 5.1.3.1). Catalysed by ribulose-phosphate 3-epimerase: rpe (KYT87_01665).
Step 5: D-Ribulose 5-phosphate <=> D-Ribose 5-phosphate. D-Ribose 5-phosphate <=> D-Ribulose 5-phosphate (R01056, EC 5.3.1.6). Catalysed by ribose 5-phosphate isomerase A: rpiA (KYT87_08615).

Coenzyme A biosynthesis, pantothenate => CoA (module M00120, complete in this genome)
Step 1: Pantothenate <=> D-4'-Phosphopantothenate. ATP + Pantothenate <=> ADP + D-4'-Phosphopantothenate (R03018, EC 2.7.1.33). Catalysed by type III pantothenate kinase: KYT87_28820.
Step 2: D-4'-Phosphopantothenate <=> (R)-4'-Phosphopantothenoyl-L-cysteine. CTP + D-4'-Phosphopantothenate + L-Cysteine <=> CMP + Diphosphate + (R)-4'-Phosphopantothenoyl-L-cysteine (R04231, EC 6.3.2.5). Catalysed by phosphopantothenoylcysteine decarboxylase / phosphopantothenate---cysteine ligase: coaBC (KYT87_17055).
Step 3: (R)-4'-Phosphopantothenoyl-L-cysteine <=> Pantetheine 4'-phosphate. (R)-4'-Phosphopantothenoyl-L-cysteine <=> Pantetheine 4'-phosphate + CO2 (R03269, EC 4.1.1.36). Catalysed by phosphopantothenoylcysteine decarboxylase / phosphopantothenate---cysteine ligase: coaBC.
Step 4: Pantetheine 4'-phosphate <=> Dephospho-CoA. ATP + Pantetheine 4'-phosphate <=> Diphosphate + Dephospho-CoA (R03035, EC 2.7.7.3). Catalysed by pantetheine-phosphate adenylyltransferase: coaD (KYT87_25045).
Step 5: Dephospho-CoA <=> CoA. ATP + Dephospho-CoA <=> ADP + CoA (R00130, EC 2.7.1.24). Catalysed by dephospho-CoA kinase: coaE (KYT87_02300).

Galactonate degradation, De Ley-Doudoroff pathway, galactonate => glycerate-3P (module M00552, complete in this genome)
Step 1: D-Galactonate <=> 2-Dehydro-3-deoxy-D-galactonate. D-Galactonate <=> 2-Dehydro-3-deoxy-D-galactonate + H2O (R03033, EC 4.2.1.6). Catalysed by galactonate dehydratase: dgoD (KYT87_26065).
Step 2: 2-Dehydro-3-deoxy-D-galactonate <=> 2-Dehydro-3-deoxy-6-phospho-D-galactonate. ATP + 2-Dehydro-3-deoxy-D-galactonate <=> ADP + 2-Dehydro-3-deoxy-6-phospho-D-galactonate (R03387, EC 2.7.1.58). Catalysed by 2-dehydro-3-deoxygalactonokinase: KYT87_26055.
Step 3: 2-Dehydro-3-deoxy-6-phospho-D-galactonate <=> D-Glyceraldehyde 3-phosphate. 2-Dehydro-3-deoxy-6-phospho-D-galactonate <=> Pyruvate + D-Glyceraldehyde 3-phosphate (R01064, EC 4.1.2.21). Catalysed by 2-dehydro-3-deoxyphosphogalactonate aldolase: KYT87_26060.
Step 4: D-Glyceraldehyde 3-phosphate <=> 3-Phospho-D-glyceroyl phosphate. Reaction R01061 (gap), as in step 5 of module M00003.
Step 5: 3-Phospho-D-glyceroyl phosphate <=> 3-Phospho-D-glycerate. Reaction R01512 (KYT87_22870), as in step 4 of module M00003.

Molybdenum cofactor biosynthesis, GTP => molybdenum cofactor (module M00880, complete in this genome)
Step 1: GTP <=> (8S)-3',8-Cyclo-7,8-dihydroguanosine 5'-triphosphate. GTP + S-Adenosyl-L-methionine + Reduced acceptor <=> (8S)-3',8-Cyclo-7,8-dihydroguanosine 5'-triphosphate + 5'-Deoxyadenosine + L-Methionine + Acceptor (R09394, EC 4.1.99.22). Catalysed by GTP 3',8-cyclase: KYT87_15490, moaA (KYT87_21740), moaA (KYT87_23130).
Step 2: (8S)-3',8-Cyclo-7,8-dihydroguanosine 5'-triphosphate <=> Precursor Z. (8S)-3',8-Cyclo-7,8-dihydroguanosine 5'-triphosphate + H2O <=> Precursor Z + Diphosphate (R11372, EC 4.6.1.17). Catalysed by cyclic pyranopterin monophosphate synthase: moaC (KYT87_23100).
Step 3: Precursor Z <=> Molybdopterin. Precursor Z + 2 Thiocarboxy-[sulfur-carrier protein] <=> Molybdopterin + 2 Sulfur-carrier protein (R09395, EC 2.8.1.12). Catalysed by molybdopterin synthase catalytic subunit: KYT87_23110.
Step 4: Molybdopterin <=> Adenylated molybdopterin. ATP + Molybdopterin <=> Diphosphate + Adenylated molybdopterin (R09726, EC 2.7.7.75). Catalysed by molybdopterin adenylyltransferase: moaB (KYT87_23115); molybdopterin adenylyltransferase: mog (KYT87_22795).
Step 5: Adenylated molybdopterin <=> Molybdoenzyme molybdenum cofactor. Adenylated molybdopterin + Molybdate <=> Molybdoenzyme molybdenum cofactor + AMP + H2O (R09735, EC 2.10.1.1). Catalysed by molybdopterin molybdotransferase: KYT87_23120.

Adenine ribonucleotide biosynthesis, IMP => ADP,ATP (module M00049, complete in this genome)
Step 1: IMP <=> N6-(1,2-Dicarboxyethyl)-AMP. GTP + IMP + L-Aspartate <=> GDP + Orthophosphate + N6-(1,2-Dicarboxyethyl)-AMP (R01135, EC 6.3.4.4). Catalysed by adenylosuccinate synthase: KYT87_09175.
Step 2: N6-(1,2-Dicarboxyethyl)-AMP <=> AMP. N6-(1,2-Dicarboxyethyl)-AMP <=> Fumarate + AMP (R01083, EC 4.3.2.2). Catalysed by adenylosuccinate lyase: purB.
Step 3: AMP <=> ADP. ATP + AMP <=> 2 ADP (R00127, EC 2.7.4.3). Catalysed by adenylate kinase: adk (KYT87_17295).
Step 4: ADP <=> ATP. ATP + NDP <=> ADP + Nucleoside triphosphate (R00331, EC 2.7.4.6). Catalysed by nucleoside-diphosphate kinase: ndk.

Polyamine biosynthesis, arginine => agmatine => putrescine => spermidine (module M00133, complete in this genome)
Step 1: L-Arginine <=> Agmatine. L-Arginine <=> Agmatine + CO2 (R00566, EC 4.1.1.19). Catalysed by arginine decarboxylase: KYT87_25410.
Step 2: Agmatine <=> Putrescine. Agmatine + H2O <=> Putrescine + Urea (R01157, EC 3.5.3.11). Catalysed by agmatinase: KYT87_22580.
Step 3: New starting compound: S-Adenosyl-L-methionine <=> S-Adenosylmethioninamine. S-Adenosyl-L-methionine + H+ <=> S-Adenosylmethioninamine + CO2 (R00178, EC 4.1.1.50). Catalysed by S-adenosylmethionine decarboxylase: speD (KYT87_18430).
Step 4: S-Adenosylmethioninamine + Putrescine <=> Spermidine. S-Adenosylmethioninamine + Putrescine <=> 5'-Methylthioadenosine + Spermidine (R01920, EC 2.5.1.16). Catalysed by spermidine synthase: KYT87_01240, KYT87_14210, KYT87_18455.

CMP-KDO biosynthesis, ribulose-5P => CMP-KDO (module M00063, complete in this genome)
Step 1: D-Ribulose 5-phosphate <=> D-Arabinose 5-phosphate. D-Arabinose 5-phosphate <=> D-Ribulose 5-phosphate (R01530, EC 5.3.1.13). Catalysed by arabinose-5-phosphate isomerase: KYT87_28060.
Step 2: D-Arabinose 5-phosphate <=> 3-Deoxy-D-manno-octulosonate 8-phosphate. 3-Deoxy-D-manno-octulosonate 8-phosphate + Orthophosphate <=> Phosphoenolpyruvate + D-Arabinose 5-phosphate + H2O (R03254, EC 2.5.1.55). Catalysed by 2-dehydro-3-deoxyphosphooctonate aldolase (KDO 8-P synthase): kdsA (KYT87_16930).
Step 3: 3-Deoxy-D-manno-octulosonate 8-phosphate <=> 3-Deoxy-D-manno-octulosonate. 3-Deoxy-D-manno-octulosonate 8-phosphate + H2O <=> 3-Deoxy-D-manno-octulosonate + Orthophosphate (R03350, EC 3.1.3.45). Catalysed by 3-deoxy-D-manno-octulosonate 8-phosphate phosphatase (KDO 8-P phosphatase): KYT87_28065.
Step 4: 3-Deoxy-D-manno-octulosonate <=> CMP-3-deoxy-D-manno-octulosonate. CTP + 3-Deoxy-D-manno-octulosonate <=> Diphosphate + CMP-3-deoxy-D-manno-octulosonate (R03351, EC 2.7.7.38). Catalysed by 3-deoxy-manno-octulosonate cytidylyltransferase (CMP-KDO synthetase): kdsB (KYT87_17290).

Glycine cleavage system (module M00621, complete in this genome)
Step 1: Glycine + Lipoylprotein <=> [Protein]-S8-aminomethyldihydrolipoyllysine + CO2 (R03425, EC 1.4.4.2). Catalysed by glycine cleavage system P protein (glycine dehydrogenase): gcvP (KYT87_25380).
Step 2: [Protein]-S8-aminomethyldihydrolipoyllysine + Tetrahydrofolate <=> Dihydrolipoylprotein + 5,10-Methylenetetrahydrofolate + Ammonia (R04125, EC 2.1.2.10). Catalysed by glycine cleavage system T protein (aminomethyltransferase): gcvT (KYT87_25390).
Step 3: Dihydrolipoylprotein <=> Lipoylprotein. Dihydrolipoylprotein + NAD+ <=> Lipoylprotein + NADH + H+ (R03815, EC 1.8.1.4). Catalysed by dihydrolipoyl dehydrogenase: lpdA, KYT87_13295.
Step 4: From the substrate of step 2: Glycine + Tetrahydrofolate <=> Ammonia + 5,10-Methylenetetrahydrofolate. Glycine + Tetrahydrofolate + NAD+ <=> 5,10-Methylenetetrahydrofolate + Ammonia + CO2 + NADH + H+ (R01221, EC 1.4.1.27). Catalysed by glycine cleavage system P protein (glycine dehydrogenase): gcvP; dihydrolipoyl dehydrogenase: lpdA, KYT87_13295; glycine cleavage system T protein (aminomethyltransferase): gcvT; glycine cleavage system H protein: gcvH (KYT87_25385).

Dissimilatory nitrate reduction, nitrate => ammonia (module M00530, complete in this genome)
Step 1: Nitrate <=> Nitrite. Nitrite + Acceptor + H2O <=> Nitrate + Reduced acceptor (R00798, EC 1.7.99.-). Catalysed by nitrate reductase / nitrite oxidoreductase, alpha subunit: KYT87_15515; nitrate reductase / nitrite oxidoreductase, beta subunit: narH (KYT87_15510); nitrate reductase gamma subunit: narI (KYT87_15500); nitrate reductase (cytochrome): napA (KYT87_10565); nitrate reductase (cytochrome), electron transfer subunit: KYT87_10560. Alternatively: Nitrate + Hydroquinone <=> Nitrite + Quinone + H2O (R09497, EC 1.7.5.1). Catalysed by nitrate reductase / nitrite oxidoreductase, alpha subunit: KYT87_15515; nitrate reductase / nitrite oxidoreductase, beta subunit: narH; nitrate reductase gamma subunit: narI. Alternatively: 2 Ferrocytochrome + Nitrate <=> 2 Ferricytochrome + Nitrite + H2O (R03071, EC 1.9.6.1). Catalysed by nitrate reductase (cytochrome): napA.
Step 2: Nitrite <=> Ammonia. Ammonia + 3 NAD+ + 2 H2O <=> Nitrite + 3 NADH + 3 H+ (R00787, EC 1.7.1.15). Catalysed by nitrite reductase (NADH) large subunit: nirB (KYT87_16365); nitrite reductase (NADH) small subunit: nirD (KYT87_16370).

Catechol ortho-cleavage, catechol => 3-oxoadipate (module M00568, complete in this genome)
Step 1: Catechol <=> cis,cis-Muconate. Catechol + Oxygen <=> cis,cis-Muconate (R00817, EC 1.13.11.1). Catalysed by catechol 1,2-dioxygenase: catA (KYT87_16035).
Step 2: cis,cis-Muconate <=> (S)-5-Oxo-2,5-dihydrofuran-2-acetate (R06989, EC 5.5.1.1). Catalysed by muconate cycloisomerase: KYT87_16040.
Step 3: (S)-5-Oxo-2,5-dihydrofuran-2-acetate <=> 2-Oxo-2,3-dihydrofuran-5-acetate (R06990, EC 5.3.3.4). Catalysed by muconolactone D-isomerase: catC (KYT87_26880).
Step 4: 2-Oxo-2,3-dihydrofuran-5-acetate <=> 3-Oxoadipate. 2-Oxo-2,3-dihydrofuran-5-acetate + H2O <=> 3-Oxoadipate (R02991, EC 3.1.1.24). Catalysed by 3-oxoadipate enol-lactonase: pcaD (KYT87_26890).

Leucine biosynthesis, 2-oxoisovalerate => 2-oxoisocaproate (module M00432, complete in this genome)
Step 1: 3-Methyl-2-oxobutanoic acid + Acetyl-CoA <=> alpha-Isopropylmalate. alpha-Isopropylmalate + CoA <=> Acetyl-CoA + 3-Methyl-2-oxobutanoic acid + H2O (R01213, EC 2.3.3.13). Catalysed by 2-isopropylmalate synthase: leuA (KYT87_00645).
Step 2: alpha-Isopropylmalate => (2R,3S)-3-Isopropylmalate. alpha-Isopropylmalate <=> 2-Isopropylmaleate + H2O (R03968, EC 4.2.1.33). Catalysed by 3-isopropylmalate/(R)-2-methylmalate dehydratase large subunit: leuC (KYT87_09715), KYT87_10925, leuC (KYT87_28475); 3-isopropylmalate/(R)-2-methylmalate dehydratase small subunit: leuD (KYT87_09720), KYT87_10930, leuD (KYT87_28470). Then: (2R,3S)-3-Isopropylmalate <=> 2-Isopropylmaleate + H2O (R04001, EC 4.2.1.33). Catalysed by 3-isopropylmalate/(R)-2-methylmalate dehydratase large subunit: leuC, KYT87_10925; 3-isopropylmalate/(R)-2-methylmalate dehydratase small subunit: leuD, KYT87_10930.
Step 3: (2R,3S)-3-Isopropylmalate <=> 4-Methyl-2-oxopentanoate. (2R,3S)-3-Isopropylmalate + NAD+ <=> (2S)-2-Isopropyl-3-oxosuccinate + NADH + H+ (R04426, EC 1.1.1.85). Catalysed by 3-isopropylmalate dehydrogenase: leuB (KYT87_09725). Then: 4-Methyl-2-oxopentanoate + CO2 <=> (2S)-2-Isopropyl-3-oxosuccinate (R01652). Non-enzymatic.

Fatty acid biosynthesis, initiation (module M00082, complete in this genome)
Step 1: Acetyl-CoA <=> Malonyl-CoA. ATP + Acetyl-CoA + HCO3- <=> ADP + Orthophosphate + Malonyl-CoA (R00742, EC 6.4.1.2). Catalysed by acetyl-CoA carboxylase, biotin carboxylase subunit: accC (KYT87_02650), KYT87_16545; acetyl-CoA carboxylase carboxyl transferase subunit alpha: KYT87_19160; acetyl-CoA carboxylase carboxyl transferase subunit beta: accD (KYT87_06455); acetyl-CoA carboxylase biotin carboxyl carrier protein: accB (KYT87_02645), KYT87_16540; acetyl-CoA/propionyl-CoA/long-chain acyl-CoA carboxylase, biotin carboxylase, biotin carboxyl carrier protein: KYT87_14455.
Step 2: Malonyl-CoA <=> Malonyl-[acyl-carrier protein]. Malonyl-CoA + Acyl-carrier protein <=> CoA + Malonyl-[acyl-carrier protein] (R01626, EC 2.3.1.39). Catalysed by [acyl-carrier-protein] S-malonyltransferase: fabD (KYT87_06525).
Step 3: From the substrate of step 1: Acetyl-CoA <=> Acetyl-[acyl-carrier protein]. Reaction R01624. No gene is listed for this step.
Step 4: Acetyl-[acyl-carrier protein] + Malonyl-[acyl-carrier protein] <=> Acetoacetyl-[acp]. Reaction R04355 (KYT87_10150, fabF, KYT87_10135), as in step 1 of module M00083.
- Alternative to steps 3-4: Acetyl-CoA + Malonyl-[acyl-carrier protein] <=> Acetoacetyl-[acp]. Acetyl-CoA + Malonyl-[acyl-carrier protein] <=> Acetoacetyl-[acp] + CoA + CO2 (R10707, EC 2.3.1.180). Catalysed by 3-oxoacyl-[acyl-carrier-protein] synthase III: KYT87_06520, KYT87_28900.

dTDP-L-Rha biosynthesis, Glc-1P => dTDP-L-Rha (module M00793, complete in this genome)
Step 1: D-Glucose 1-phosphate <=> dTDP-glucose. dTTP + D-Glucose 1-phosphate <=> Diphosphate + dTDP-glucose (R02328, EC 2.7.7.24). Catalysed by glucose-1-phosphate thymidylyltransferase: rfbA (KYT87_28700).
Step 2: dTDP-glucose <=> dTDP-4-oxo-6-deoxy-D-glucose. dTDP-glucose <=> dTDP-4-oxo-6-deoxy-D-glucose + H2O (R06513, EC 4.2.1.46). Catalysed by dTDP-glucose 4,6-dehydratase: rfbB (KYT87_28685).
Step 3: dTDP-4-oxo-6-deoxy-D-glucose <=> dTDP-4-dehydro-beta-L-rhamnose (R06514, EC 5.1.3.13). Catalysed by dTDP-4-dehydrorhamnose 3,5-epimerase: KYT87_11100, rfbC (KYT87_28705).
Step 4: dTDP-4-dehydro-beta-L-rhamnose <=> dTDP-L-rhamnose. dTDP-L-rhamnose + NADP+ <=> dTDP-4-dehydro-beta-L-rhamnose + NADPH + H+ (R02777, EC 1.1.1.133). Catalysed by dTDP-4-dehydrorhamnose reductase: rfbD (KYT87_28695).

Lipoic acid biosynthesis, plants and bacteria, octanoyl-ACP => dihydrolipoyl-E2/H (module M00881, complete in this genome)
Step 1: Octanoyl-[acp] <=> [Lipoyl-carrier protein E2]-N6-octanoyl-L-lysine. Octanoyl-[acp] + Lipoyl-carrier protein E2 <=> [Lipoyl-carrier protein E2]-N6-octanoyl-L-lysine + Acyl-carrier protein (R12427, EC 2.3.1.181). Catalysed by lipoyl(octanoyl) transferase: lipB (KYT87_28770).
Step 2: [Lipoyl-carrier protein E2]-N6-octanoyl-L-lysine <=> Enzyme N6-(dihydrolipoyl)lysine. [Lipoyl-carrier protein E2]-N6-octanoyl-L-lysine + [Fe-S] cluster scaffold protein carrying a [4Fe-4S]2+ cluster + 2 S-Adenosyl-L-methionine + 2 Reduced [2Fe-2S] ferredoxin + 8 H+ <=> Enzyme N6-(dihydrolipoyl)lysine + [Fe-S] cluster scaffold protein + 2 Hydrogen sulfide + 4 Fe2+ + 2 L-Methionine + 2 5'-Deoxyadenosine + 2 Oxidized [2Fe-2S] ferredoxin (R12423, EC 2.8.1.8). Catalysed by lipoyl synthase: lipA (KYT87_28755).
Step 3: From the substrate of step 1: Octanoyl-[acp] <=> [Glycine cleavage system H]-N6-octanoyl-L-lysine. Octanoyl-[acp] + Glycine cleavage system H <=> [Glycine cleavage system H]-N6-octanoyl-L-lysine + Acyl-carrier protein (R12428, EC 2.3.1.181). Catalysed by lipoyl(octanoyl) transferase: lipB.
Step 4: [Glycine cleavage system H]-N6-octanoyl-L-lysine <=> Dihydrolipoylprotein. [Glycine cleavage system H]-N6-octanoyl-L-lysine + [Fe-S] cluster scaffold protein carrying a [4Fe-4S]2+ cluster + 2 S-Adenosyl-L-methionine + 2 Reduced [2Fe-2S] ferredoxin + 8 H+ <=> Dihydrolipoylprotein + [Fe-S] cluster scaffold protein + 2 Hydrogen sulfide + 4 Fe2+ + 2 L-Methionine + 2 5'-Deoxyadenosine + 2 Oxidized [2Fe-2S] ferredoxin (R12424, EC 2.8.1.8). Catalysed by lipoyl synthase: lipA.

Thiamine salvage pathway, HMP/HET => TMP (module M00899, complete in this genome)
Step 1: 5-(2-Hydroxyethyl)-4-methylthiazole <=> 4-Methyl-5-(2-phosphooxyethyl)thiazole. ATP + 5-(2-Hydroxyethyl)-4-methylthiazole <=> ADP + 4-Methyl-5-(2-phosphooxyethyl)thiazole (R04448, EC 2.7.1.50). Catalysed by hydroxyethylthiazole kinase: thiM (KYT87_16580).
Step 2: New starting compound: 4-Amino-5-hydroxymethyl-2-methylpyrimidine <=> 4-Amino-2-methyl-5-(phosphooxymethyl)pyrimidine. ATP + 4-Amino-5-hydroxymethyl-2-methylpyrimidine <=> ADP + 4-Amino-2-methyl-5-(phosphooxymethyl)pyrimidine (R03471, EC 2.7.1.49). Catalysed by hydroxymethylpyrimidine/phosphomethylpyrimidine kinase: thiD (KYT87_02180), KYT87_02500.
Step 3: 4-Amino-2-methyl-5-(phosphooxymethyl)pyrimidine <=> 4-Amino-5-hydroxymethyl-2-methylpyrimidine diphosphate. ATP + 4-Amino-2-methyl-5-(phosphooxymethyl)pyrimidine <=> ADP + 4-Amino-5-hydroxymethyl-2-methylpyrimidine diphosphate (R04509, EC 2.7.4.7). Catalysed by hydroxymethylpyrimidine/phosphomethylpyrimidine kinase: thiD, KYT87_02500.
Step 4: 4-Amino-5-hydroxymethyl-2-methylpyrimidine diphosphate + 4-Methyl-5-(2-phosphooxyethyl)thiazole <=> Thiamin monophosphate. 4-Amino-5-hydroxymethyl-2-methylpyrimidine diphosphate + 4-Methyl-5-(2-phosphooxyethyl)thiazole <=> Diphosphate + Thiamin monophosphate (R03223, EC 2.5.1.3). Catalysed by thiamine-phosphate pyrophosphorylase: thiE (KYT87_02495).

UDP-GalNAcA biosynthesis, UDP-GlcNAc => UDP-GalNAcA (module M01036, complete in this genome)
Step 1: UDP-N-acetyl-alpha-D-glucosamine <=> UDP-N-acetyl-2-amino-2-deoxy-D-glucuronate. UDP-N-acetyl-alpha-D-glucosamine + 2 NAD+ + H2O <=> UDP-N-acetyl-2-amino-2-deoxy-D-glucuronate + 2 NADH + 2 H+ (R00421, EC 1.1.1.136). Catalysed by UDP-N-acetyl-D-glucosamine/UDP-N-acetyl-D-galactosamine dehydrogenase: KYT87_01155, tviB (KYT87_25290).
Step 2: UDP-N-acetyl-2-amino-2-deoxy-D-glucuronate <=> UDP-N-acetyl-D-galactosaminuronic acid (R08706, EC 5.1.3.45). Catalysed by UDP-N-acetylglucosamine/UDP-N-acetyl-alpha-D-glucosaminouronate 4-epimerase: tviC (KYT87_25285).
Step 3: From the substrate of step 1: UDP-N-acetyl-alpha-D-glucosamine <=> UDP-N-acetyl-D-galactosamine (R00418, EC 5.1.3.7). Catalysed by UDP-N-acetylglucosamine/UDP-N-acetyl-alpha-D-glucosaminouronate 4-epimerase: tviC.
Step 4: UDP-N-acetyl-D-galactosamine <=> UDP-N-acetyl-D-galactosaminuronic acid. UDP-N-acetyl-D-galactosamine + 2 NAD+ + H2O <=> UDP-N-acetyl-D-galactosaminuronic acid + 2 NADH + 2 H+ (R06894, EC 1.1.1.-). Catalysed by UDP-N-acetyl-D-glucosamine/UDP-N-acetyl-D-galactosamine dehydrogenase: KYT87_01155, tviB.
